A KEGG organism pathway
Organism: Noviherbaspirillum sp. UKPF54 (Prokaryotes > Bacteria > Betaproteobacteria > Noviherbaspirillum) (part 1 of 8)
Genes are placed on KEGG's reference pathway by orthology. The organism may not use every step.

Reaction sequence 1:
1. Acetyl-[acyl-carrier protein] + Malonyl-[acyl-carrier protein] <=> Acetoacetyl-[acp]. Acetyl-[acyl-carrier protein] + Malonyl-[acyl-carrier protein] <=> Acetoacetyl-[acp] + CO2 + Acyl-carrier protein (R04355, EC 2.3.1.179). Catalysed by 3-oxoacyl-[acyl-carrier-protein] synthase II: fabF (FAY22_05815).
2. Acetoacetyl-[acp] <=> (3R)-3-Hydroxybutanoyl-[acyl-carrier protein]. (3R)-3-Hydroxybutanoyl-[acyl-carrier protein] + NADP+ <=> Acetoacetyl-[acp] + NADPH + H+ (R04533, EC 1.1.1.100). Catalysed by 3-oxoacyl-[acyl-carrier protein] reductase: FAY22_00875, fabG (FAY22_05805).
3. (3R)-3-Hydroxybutanoyl-[acyl-carrier protein] <=> But-2-enoyl-[acyl-carrier protein]. (3R)-3-Hydroxybutanoyl-[acyl-carrier protein] <=> But-2-enoyl-[acyl-carrier protein] + H2O (R04428, EC 4.2.1.59). Catalysed by 3-hydroxyacyl-[acyl-carrier-protein] dehydratase: fabZ (FAY22_06345).
4. But-2-enoyl-[acyl-carrier protein] <=> Butyryl-[acp]. Butyryl-[acp] + NAD+ <=> But-2-enoyl-[acyl-carrier protein] + NADH + H+ (R04429, EC 1.3.1.9). Catalysed by enoyl-[acyl-carrier protein] reductase I: fabI (FAY22_04785), fabI (FAY22_16465). Alternatively: Butyryl-[acp] + NADP+ <=> But-2-enoyl-[acyl-carrier protein] + NADPH + H+ (R04430, EC 1.3.1.10). Catalysed by enoyl-[acyl-carrier protein] reductase I: fabI.
5. Butyryl-[acp] + Malonyl-[acyl-carrier protein] <=> 3-Oxohexanoyl-[acp]. Butyryl-[acp] + Malonyl-[acyl-carrier protein] <=> 3-Oxohexanoyl-[acp] + CO2 + Acyl-carrier protein (R04952, EC 2.3.1.179). Catalysed by 3-oxoacyl-[acyl-carrier-protein] synthase II: fabF.
6. 3-Oxohexanoyl-[acp] <=> (3R)-3-Hydroxyhexanoyl-[acyl-carrier protein]. (3R)-3-Hydroxyhexanoyl-[acyl-carrier protein] + NADP+ <=> 3-Oxohexanoyl-[acp] + NADPH + H+ (R04953, EC 1.1.1.100). Catalysed by 3-oxoacyl-[acyl-carrier protein] reductase: FAY22_00875, fabG.
7. (3R)-3-Hydroxyhexanoyl-[acyl-carrier protein] <=> trans-Hex-2-enoyl-[acp]. (3R)-3-Hydroxyhexanoyl-[acyl-carrier protein] <=> trans-Hex-2-enoyl-[acp] + H2O (R04954, EC 4.2.1.59). Catalysed by 3-hydroxyacyl-[acyl-carrier-protein] dehydratase: fabZ.
8. trans-Hex-2-enoyl-[acp] <=> Hexanoyl-[acp]. Hexanoyl-[acp] + NAD+ <=> trans-Hex-2-enoyl-[acp] + NADH + H+ (R04955, EC 1.3.1.9). Catalysed by enoyl-[acyl-carrier protein] reductase I: fabI. Alternatively: Hexanoyl-[acp] + NADP+ <=> trans-Hex-2-enoyl-[acp] + NADPH + H+ (R04956, EC 1.3.1.10). Catalysed by enoyl-[acyl-carrier protein] reductase I: fabI.
9. Hexanoyl-[acp] + Malonyl-[acyl-carrier protein] <=> 3-Oxooctanoyl-[acp]. Hexanoyl-[acp] + Malonyl-[acyl-carrier protein] <=> 3-Oxooctanoyl-[acp] + CO2 + Acyl-carrier protein (R04957, EC 2.3.1.179). Catalysed by 3-oxoacyl-[acyl-carrier-protein] synthase II: fabF.
10. 3-Oxooctanoyl-[acp] <=> (3R)-3-Hydroxyoctanoyl-[acyl-carrier protein]. (3R)-3-Hydroxyoctanoyl-[acyl-carrier protein] + NADP+ <=> 3-Oxooctanoyl-[acp] + NADPH + H+ (R04536, EC 1.1.1.100). Catalysed by 3-oxoacyl-[acyl-carrier protein] reductase: FAY22_00875, fabG.
11. (3R)-3-Hydroxyoctanoyl-[acyl-carrier protein] <=> trans-Oct-2-enoyl-[acp]. (3R)-3-Hydroxyoctanoyl-[acyl-carrier protein] <=> trans-Oct-2-enoyl-[acp] + H2O (R04537, EC 4.2.1.59). Catalysed by 3-hydroxyacyl-[acyl-carrier-protein] dehydratase: fabZ.
12. trans-Oct-2-enoyl-[acp] <=> Octanoyl-[acp]. Octanoyl-[acp] + NAD+ <=> trans-Oct-2-enoyl-[acp] + NADH + H+ (R04958, EC 1.3.1.9). Catalysed by enoyl-[acyl-carrier protein] reductase I: fabI. Alternatively: Octanoyl-[acp] + NADP+ <=> trans-Oct-2-enoyl-[acp] + NADPH + H+ (R04959, EC 1.3.1.10). Catalysed by enoyl-[acyl-carrier protein] reductase I: fabI.
13. Octanoyl-[acp] + Malonyl-[acyl-carrier protein] <=> 3-Oxodecanoyl-[acp]. Octanoyl-[acp] + Malonyl-[acyl-carrier protein] <=> 3-Oxodecanoyl-[acp] + CO2 + Acyl-carrier protein (R04960, EC 2.3.1.179). Catalysed by 3-oxoacyl-[acyl-carrier-protein] synthase II: fabF.
14. 3-Oxodecanoyl-[acp] <=> (3R)-3-Hydroxydecanoyl-[acyl-carrier protein]. (3R)-3-Hydroxydecanoyl-[acyl-carrier protein] + NADP+ <=> 3-Oxodecanoyl-[acp] + NADPH (R04534, EC 1.1.1.100). Catalysed by 3-oxoacyl-[acyl-carrier protein] reductase: FAY22_00875, fabG.
15. (3R)-3-Hydroxydecanoyl-[acyl-carrier protein] <=> trans-Dec-2-enoyl-[acp]. (3R)-3-Hydroxydecanoyl-[acyl-carrier protein] <=> trans-Dec-2-enoyl-[acp] + H2O (R04535, EC 4.2.1.59). Catalysed by 3-hydroxyacyl-[acyl-carrier-protein] dehydratase: fabZ.
16. trans-Dec-2-enoyl-[acp] <=> Decanoyl-[acp]. Decanoyl-[acp] + NAD+ <=> trans-Dec-2-enoyl-[acp] + NADH + H+ (R04961, EC 1.3.1.9). Catalysed by enoyl-[acyl-carrier protein] reductase I: fabI. Alternatively: Decanoyl-[acp] + NADP+ <=> trans-Dec-2-enoyl-[acp] + NADPH + H+ (R04962, EC 1.3.1.10). Catalysed by enoyl-[acyl-carrier protein] reductase I: fabI.
17. Decanoyl-[acp] + Malonyl-[acyl-carrier protein] <=> 3-Oxododecanoyl-[acp]. Decanoyl-[acp] + Malonyl-[acyl-carrier protein] <=> 3-Oxododecanoyl-[acp] + CO2 + Acyl-carrier protein (R04963, EC 2.3.1.179). Catalysed by 3-oxoacyl-[acyl-carrier-protein] synthase II: fabF.
18. 3-Oxododecanoyl-[acp] <=> (3R)-3-Hydroxydodecanoyl-[acyl-carrier protein]. (3R)-3-Hydroxydodecanoyl-[acyl-carrier protein] + NADP+ <=> 3-Oxododecanoyl-[acp] + NADPH + H+ (R04964, EC 1.1.1.100). Catalysed by 3-oxoacyl-[acyl-carrier protein] reductase: FAY22_00875, fabG.
19. (3R)-3-Hydroxydodecanoyl-[acyl-carrier protein] <=> trans-Dodec-2-enoyl-[acp]. (3R)-3-Hydroxydodecanoyl-[acyl-carrier protein] <=> trans-Dodec-2-enoyl-[acp] + H2O (R04965, EC 4.2.1.59). Catalysed by 3-hydroxyacyl-[acyl-carrier-protein] dehydratase: fabZ.
20. trans-Dodec-2-enoyl-[acp] <=> Dodecanoyl-[acyl-carrier protein]. Dodecanoyl-[acyl-carrier protein] + NAD+ <=> trans-Dodec-2-enoyl-[acp] + NADH + H+ (R04724, EC 1.3.1.9). Catalysed by enoyl-[acyl-carrier protein] reductase I: fabI. Alternatively: Dodecanoyl-[acyl-carrier protein] + NADP+ <=> trans-Dodec-2-enoyl-[acp] + NADPH + H+ (R04725, EC 1.3.1.10). Catalysed by enoyl-[acyl-carrier protein] reductase I: fabI.
21. Dodecanoyl-[acyl-carrier protein] + Malonyl-[acyl-carrier protein] <=> 3-Oxotetradecanoyl-[acp]. Dodecanoyl-[acyl-carrier protein] + Malonyl-[acyl-carrier protein] <=> 3-Oxotetradecanoyl-[acp] + CO2 + Acyl-carrier protein (R04726, EC 2.3.1.179). Catalysed by 3-oxoacyl-[acyl-carrier-protein] synthase II: fabF.
22. 3-Oxotetradecanoyl-[acp] <=> (3R)-3-Hydroxytetradecanoyl-[acyl-carrier protein]. (3R)-3-Hydroxytetradecanoyl-[acyl-carrier protein] + NADP+ <=> 3-Oxotetradecanoyl-[acp] + NADPH + H+ (R04566, EC 1.1.1.100). Catalysed by 3-oxoacyl-[acyl-carrier protein] reductase: FAY22_00875, fabG.
23. (3R)-3-Hydroxytetradecanoyl-[acyl-carrier protein] <=> trans-Tetradec-2-enoyl-[acp]. (3R)-3-Hydroxytetradecanoyl-[acyl-carrier protein] <=> trans-Tetradec-2-enoyl-[acp] + H2O (R04568, EC 4.2.1.59). Catalysed by 3-hydroxyacyl-[acyl-carrier-protein] dehydratase: fabZ.
24. trans-Tetradec-2-enoyl-[acp] <=> Tetradecanoyl-[acp]. Tetradecanoyl-[acp] + NAD+ <=> trans-Tetradec-2-enoyl-[acp] + NADH + H+ (R04966, EC 1.3.1.9). Catalysed by enoyl-[acyl-carrier protein] reductase I: fabI. Alternatively: Tetradecanoyl-[acp] + NADP+ <=> trans-Tetradec-2-enoyl-[acp] + NADPH + H+ (R04967, EC 1.3.1.10). Catalysed by enoyl-[acyl-carrier protein] reductase I: fabI.
25. Tetradecanoyl-[acp] + Malonyl-[acyl-carrier protein] <=> 3-Oxohexadecanoyl-[acp]. Tetradecanoyl-[acp] + Malonyl-[acyl-carrier protein] <=> 3-Oxohexadecanoyl-[acp] + CO2 + Acyl-carrier protein (R04968, EC 2.3.1.179). Catalysed by 3-oxoacyl-[acyl-carrier-protein] synthase II: fabF.
26. 3-Oxohexadecanoyl-[acp] <=> (3R)-3-Hydroxypalmitoyl-[acyl-carrier protein]. (3R)-3-Hydroxypalmitoyl-[acyl-carrier protein] + NADP+ <=> 3-Oxohexadecanoyl-[acp] + NADPH + H+ (R04543, EC 1.1.1.100). Catalysed by 3-oxoacyl-[acyl-carrier protein] reductase: FAY22_00875, fabG.
27. (3R)-3-Hydroxypalmitoyl-[acyl-carrier protein] <=> trans-Hexadec-2-enoyl-[acp]. (3R)-3-Hydroxypalmitoyl-[acyl-carrier protein] <=> trans-Hexadec-2-enoyl-[acp] + H2O (R04544, EC 4.2.1.59). Catalysed by 3-hydroxyacyl-[acyl-carrier-protein] dehydratase: fabZ.
28. trans-Hexadec-2-enoyl-[acp] <=> Hexadecanoyl-[acp]. Hexadecanoyl-[acp] + NAD+ <=> trans-Hexadec-2-enoyl-[acp] + NADH + H+ (R04969, EC 1.3.1.9). Catalysed by enoyl-[acyl-carrier protein] reductase I: fabI. Alternatively: Hexadecanoyl-[acp] + NADP+ <=> trans-Hexadec-2-enoyl-[acp] + NADPH + H+ (R04970, EC 1.3.1.10). Catalysed by enoyl-[acyl-carrier protein] reductase I: fabI.

Reaction sequence 2:
1. Palmitoyl-CoA <=> trans-Hexadec-2-enoyl-CoA. Palmitoyl-CoA + FAD <=> trans-Hexadec-2-enoyl-CoA + FADH2 (R01279, EC 1.3.8.7, 1.3.8.8). Catalysed by acyl-CoA dehydrogenase: FAY22_02340, FAY22_02475, FAY22_08340, FAY22_17140; long-chain-acyl-CoA dehydrogenase: FAY22_18390, FAY22_18430.
2. trans-Hexadec-2-enoyl-CoA <=> (S)-3-Hydroxyhexadecanoyl-CoA. (S)-3-Hydroxyhexadecanoyl-CoA <=> trans-Hexadec-2-enoyl-CoA + H2O (R04738, EC 4.2.1.17). Catalysed by enoyl-CoA hydratase: FAY22_07885, FAY22_21280; 3-hydroxyacyl-CoA dehydrogenase / enoyl-CoA hydratase / 3-hydroxybutyryl-CoA epimerase: FAY22_18370.
3. (S)-3-Hydroxyhexadecanoyl-CoA <=> 3-Oxopalmitoyl-CoA. (S)-3-Hydroxyhexadecanoyl-CoA + NAD+ <=> 3-Oxopalmitoyl-CoA + NADH + H+ (R04737, EC 1.1.1.35). Catalysed by 3-hydroxyacyl-CoA dehydrogenase / enoyl-CoA hydratase / 3-hydroxybutyryl-CoA epimerase: FAY22_18370; 3-hydroxyacyl-CoA dehydrogenase: FAY22_07510, FAY22_14275.
4. 3-Oxopalmitoyl-CoA <=> Tetradecanoyl-CoA + Acetyl-CoA. Tetradecanoyl-CoA + Acetyl-CoA <=> CoA + 3-Oxopalmitoyl-CoA (R03991, EC 2.3.1.16). Catalysed by acetyl-CoA acyltransferase: FAY22_14270.
5. Tetradecanoyl-CoA <=> trans-Tetradec-2-enoyl-CoA. Tetradecanoyl-CoA + FAD <=> trans-Tetradec-2-enoyl-CoA + FADH2 (R03990, EC 1.3.8.7, 1.3.8.8). Catalysed by acyl-CoA dehydrogenase: FAY22_02340, FAY22_02475, FAY22_08340, FAY22_17140; long-chain-acyl-CoA dehydrogenase: FAY22_18390, FAY22_18430.
6. trans-Tetradec-2-enoyl-CoA <=> (S)-3-Hydroxytetradecanoyl-CoA. (S)-3-Hydroxytetradecanoyl-CoA <=> trans-Tetradec-2-enoyl-CoA + H2O (R04740, EC 4.2.1.17). Catalysed by enoyl-CoA hydratase: FAY22_07885, FAY22_21280; 3-hydroxyacyl-CoA dehydrogenase / enoyl-CoA hydratase / 3-hydroxybutyryl-CoA epimerase: FAY22_18370.
7. (S)-3-Hydroxytetradecanoyl-CoA <=> 3-Oxotetradecanoyl-CoA. (S)-3-Hydroxytetradecanoyl-CoA + NAD+ <=> 3-Oxotetradecanoyl-CoA + NADH (R04739, EC 1.1.1.35). Catalysed by 3-hydroxyacyl-CoA dehydrogenase / enoyl-CoA hydratase / 3-hydroxybutyryl-CoA epimerase: FAY22_18370; 3-hydroxyacyl-CoA dehydrogenase: FAY22_07510, FAY22_14275.
8. 3-Oxotetradecanoyl-CoA <=> Lauroyl-CoA + Acetyl-CoA. Lauroyl-CoA + Acetyl-CoA <=> CoA + 3-Oxotetradecanoyl-CoA (R03858, EC 2.3.1.16). Catalysed by acetyl-CoA acyltransferase: FAY22_14270.
9. Lauroyl-CoA <=> 2-trans-Dodecenoyl-CoA. Lauroyl-CoA + FAD <=> 2-trans-Dodecenoyl-CoA + FADH2 (R03857, EC 1.3.8.7, 1.3.8.8). Catalysed by acyl-CoA dehydrogenase: FAY22_02340, FAY22_02475, FAY22_08340, FAY22_17140; long-chain-acyl-CoA dehydrogenase: FAY22_18390, FAY22_18430.
10. 2-trans-Dodecenoyl-CoA <=> (S)-3-Hydroxydodecanoyl-CoA. (S)-3-Hydroxydodecanoyl-CoA <=> 2-trans-Dodecenoyl-CoA + H2O (R04170, EC 4.2.1.17). Catalysed by enoyl-CoA hydratase: FAY22_07885, FAY22_21280; 3-hydroxyacyl-CoA dehydrogenase / enoyl-CoA hydratase / 3-hydroxybutyryl-CoA epimerase: FAY22_18370.
11. (S)-3-Hydroxydodecanoyl-CoA <=> 3-Oxododecanoyl-CoA. (S)-3-Hydroxydodecanoyl-CoA + NAD+ <=> 3-Oxododecanoyl-CoA + NADH + H+ (R04741, EC 1.1.1.35). Catalysed by 3-hydroxyacyl-CoA dehydrogenase / enoyl-CoA hydratase / 3-hydroxybutyryl-CoA epimerase: FAY22_18370; 3-hydroxyacyl-CoA dehydrogenase: FAY22_07510, FAY22_14275.
12. 3-Oxododecanoyl-CoA <=> Decanoyl-CoA + Acetyl-CoA. Decanoyl-CoA + Acetyl-CoA <=> CoA + 3-Oxododecanoyl-CoA (R04742, EC 2.3.1.16). Catalysed by acetyl-CoA acyltransferase: FAY22_14270.
13. Decanoyl-CoA <=> trans-Dec-2-enoyl-CoA. Decanoyl-CoA + FAD <=> trans-Dec-2-enoyl-CoA + FADH2 (R04754, EC 1.3.8.7, 1.3.8.8). Catalysed by acyl-CoA dehydrogenase: FAY22_02340, FAY22_02475, FAY22_08340, FAY22_17140; long-chain-acyl-CoA dehydrogenase: FAY22_18390, FAY22_18430.
14. trans-Dec-2-enoyl-CoA <=> (S)-Hydroxydecanoyl-CoA. (S)-Hydroxydecanoyl-CoA <=> trans-Dec-2-enoyl-CoA + H2O (R04744, EC 4.2.1.17). Catalysed by enoyl-CoA hydratase: FAY22_07885, FAY22_21280; 3-hydroxyacyl-CoA dehydrogenase / enoyl-CoA hydratase / 3-hydroxybutyryl-CoA epimerase: FAY22_18370.
15. (S)-Hydroxydecanoyl-CoA <=> 3-Oxodecanoyl-CoA. (S)-Hydroxydecanoyl-CoA + NAD+ <=> 3-Oxodecanoyl-CoA + NADH + H+ (R04743, EC 1.1.1.35). Catalysed by 3-hydroxyacyl-CoA dehydrogenase: FAY22_07510, FAY22_14275.
16. 3-Oxodecanoyl-CoA <=> Octanoyl-CoA + Acetyl-CoA. Octanoyl-CoA + Acetyl-CoA <=> CoA + 3-Oxodecanoyl-CoA (R03778, EC 2.3.1.16). Catalysed by acetyl-CoA acyltransferase: FAY22_14270.
17. Octanoyl-CoA <=> trans-Oct-2-enoyl-CoA. Octanoyl-CoA + FAD <=> trans-Oct-2-enoyl-CoA + FADH2 (R03777, EC 1.3.8.7, 1.3.8.8). Catalysed by acyl-CoA dehydrogenase: FAY22_02340, FAY22_02475, FAY22_08340, FAY22_17140; long-chain-acyl-CoA dehydrogenase: FAY22_18390, FAY22_18430.
18. trans-Oct-2-enoyl-CoA <=> (S)-3-Hydroxyoctanoyl-CoA. (S)-3-Hydroxyoctanoyl-CoA <=> trans-Oct-2-enoyl-CoA + H2O (R04746, EC 4.2.1.17). Catalysed by enoyl-CoA hydratase: FAY22_07885, FAY22_21280; 3-hydroxyacyl-CoA dehydrogenase / enoyl-CoA hydratase / 3-hydroxybutyryl-CoA epimerase: FAY22_18370.
19. (S)-3-Hydroxyoctanoyl-CoA <=> 3-Oxooctanoyl-CoA. (S)-3-Hydroxyoctanoyl-CoA + NAD+ <=> 3-Oxooctanoyl-CoA + NADH + H+ (R04745, EC 1.1.1.35). Catalysed by 3-hydroxyacyl-CoA dehydrogenase / enoyl-CoA hydratase / 3-hydroxybutyryl-CoA epimerase: FAY22_18370; 3-hydroxyacyl-CoA dehydrogenase: FAY22_07510, FAY22_14275.
20. 3-Oxooctanoyl-CoA <=> Hexanoyl-CoA + Acetyl-CoA. Hexanoyl-CoA + Acetyl-CoA <=> CoA + 3-Oxooctanoyl-CoA (R04747, EC 2.3.1.16). Catalysed by acetyl-CoA acyltransferase: FAY22_14270.
21. Hexanoyl-CoA <=> trans-Hex-2-enoyl-CoA. Hexanoyl-CoA + FAD <=> trans-Hex-2-enoyl-CoA + FADH2 (R04751, EC 1.3.8.1, 1.3.8.7, 1.3.8.8). Catalysed by butyryl-CoA dehydrogenase: FAY22_07890, FAY22_19715; acyl-CoA dehydrogenase: FAY22_02340, FAY22_02475, FAY22_08340, FAY22_17140; long-chain-acyl-CoA dehydrogenase: FAY22_18390, FAY22_18430.
22. trans-Hex-2-enoyl-CoA <=> (S)-Hydroxyhexanoyl-CoA. (S)-Hydroxyhexanoyl-CoA <=> trans-Hex-2-enoyl-CoA + H2O (R04749, EC 4.2.1.17). Catalysed by enoyl-CoA hydratase: FAY22_07885, FAY22_21280; 3-hydroxyacyl-CoA dehydrogenase / enoyl-CoA hydratase / 3-hydroxybutyryl-CoA epimerase: FAY22_18370.
23. (S)-Hydroxyhexanoyl-CoA <=> 3-Oxohexanoyl-CoA. (S)-Hydroxyhexanoyl-CoA + NAD+ <=> 3-Oxohexanoyl-CoA + NADH + H+ (R04748, EC 1.1.1.35). Catalysed by 3-hydroxyacyl-CoA dehydrogenase / enoyl-CoA hydratase / 3-hydroxybutyryl-CoA epimerase: FAY22_18370; 3-hydroxyacyl-CoA dehydrogenase: FAY22_07510, FAY22_14275.
24. 3-Oxohexanoyl-CoA <=> Butanoyl-CoA + Acetyl-CoA. Acetyl-CoA + Butanoyl-CoA <=> CoA + 3-Oxohexanoyl-CoA (R01177, EC 2.3.1.16, 2.3.1.9). Catalysed by acetyl-CoA C-acetyltransferase: FAY22_01185, FAY22_06510, FAY22_07895, FAY22_15600, FAY22_18365, FAY22_19705; acetyl-CoA acyltransferase: FAY22_14270.
25. Butanoyl-CoA <=> Crotonoyl-CoA. Butanoyl-CoA + FAD <=> FADH2 + Crotonoyl-CoA (R01175, EC 1.3.8.1, 1.3.8.7). Catalysed by butyryl-CoA dehydrogenase: FAY22_07890, FAY22_19715; acyl-CoA dehydrogenase: FAY22_02340, FAY22_02475, FAY22_08340, FAY22_17140.
26. Crotonoyl-CoA <=> (S)-3-Hydroxybutanoyl-CoA. (S)-3-Hydroxybutanoyl-CoA <=> Crotonoyl-CoA + H2O (R03026, EC 4.2.1.150, 4.2.1.17). Catalysed by enoyl-CoA hydratase: FAY22_07885, FAY22_21280; short-chain-enoyl-CoA hydratase: FAY22_01910; 3-hydroxyacyl-CoA dehydrogenase / enoyl-CoA hydratase / 3-hydroxybutyryl-CoA epimerase: FAY22_18370.
27. (S)-3-Hydroxybutanoyl-CoA <=> Acetoacetyl-CoA. (S)-3-Hydroxybutanoyl-CoA + NAD+ <=> Acetoacetyl-CoA + NADH + H+ (R01975, EC 1.1.1.35). Catalysed by 3-hydroxyacyl-CoA dehydrogenase / enoyl-CoA hydratase / 3-hydroxybutyryl-CoA epimerase: FAY22_18370; 3-hydroxyacyl-CoA dehydrogenase: FAY22_07510, FAY22_14275.
28. Acetoacetyl-CoA <=> Acetyl-CoA. 2 Acetyl-CoA <=> CoA + Acetoacetyl-CoA (R00238, EC 2.3.1.16, 2.3.1.9). Catalysed by acetyl-CoA C-acetyltransferase: FAY22_01185, FAY22_06510, FAY22_07895, FAY22_15600, FAY22_18365, FAY22_19705; acetyl-CoA acyltransferase: FAY22_14270.

Reaction sequence 3:
1. CO2 + D-Ribulose 1,5-bisphosphate <=> 3-Phospho-D-glycerate. D-Ribulose 1,5-bisphosphate + CO2 + H2O <=> 2 3-Phospho-D-glycerate (R00024, EC 4.1.1.39). Catalysed by ribulose-bisphosphate carboxylase large chain: FAY22_16530; ribulose-bisphosphate carboxylase small chain: FAY22_16525.
2. 3-Phospho-D-glycerate <=> 3-Phospho-D-glyceroyl phosphate. ATP + 3-Phospho-D-glycerate <=> ADP + 3-Phospho-D-glyceroyl phosphate (R01512, EC 2.7.2.3). Catalysed by phosphoglycerate kinase: FAY22_12845.
3. 3-Phospho-D-glyceroyl phosphate <=> D-Glyceraldehyde 3-phosphate. D-Glyceraldehyde 3-phosphate + Orthophosphate + NAD+ <=> 3-Phospho-D-glyceroyl phosphate + NADH + H+ (R01061, EC 1.2.1.12). Catalysed by glyceraldehyde 3-phosphate dehydrogenase (phosphorylating): gap (FAY22_11330).
4. D-Glyceraldehyde 3-phosphate <=> Glycerone phosphate (R01015, EC 5.3.1.1). Catalysed by triosephosphate isomerase (TIM): FAY22_10015.
5. D-Glyceraldehyde 3-phosphate + Glycerone phosphate <=> D-Fructose 1,6-bisphosphate. D-Fructose 1,6-bisphosphate <=> Glycerone phosphate + D-Glyceraldehyde 3-phosphate (R01068, EC 4.1.2.13). Catalysed by fructose-bisphosphate aldolase, class II: FAY22_12835.
6. D-Fructose 1,6-bisphosphate <=> D-Fructose 6-phosphate. D-Fructose 1,6-bisphosphate + H2O <=> D-Fructose 6-phosphate + Orthophosphate (R00762, EC 3.1.3.11). Catalysed by fructose-1,6-bisphosphatase I / sedoheptulose-1,7-bisphosphatase: FAY22_16510; fructose-1,6-bisphosphatase I: FAY22_00900.
7. D-Fructose 6-phosphate + D-Glyceraldehyde 3-phosphate <=> D-Erythrose 4-phosphate + D-Xylulose 5-phosphate (R01067, EC 2.2.1.1). Catalysed by transketolase: tkt (FAY22_11335).
8. D-Erythrose 4-phosphate + Glycerone phosphate <=> Sedoheptulose 1,7-bisphosphate. Sedoheptulose 1,7-bisphosphate <=> Glycerone phosphate + D-Erythrose 4-phosphate (R01829, EC 4.1.2.13). Catalysed by fructose-bisphosphate aldolase, class II: FAY22_12835.
9. From the product of step 7: D-Erythrose 4-phosphate + D-Fructose 6-phosphate <=> Sedoheptulose 7-phosphate + D-Glyceraldehyde 3-phosphate. Sedoheptulose 7-phosphate + D-Glyceraldehyde 3-phosphate <=> D-Erythrose 4-phosphate + D-Fructose 6-phosphate (R08575, EC 2.2.1.2). Catalysed by transaldolase: tal (FAY22_04540).
10. From the product of step 8: Sedoheptulose 1,7-bisphosphate <=> Sedoheptulose 7-phosphate. Sedoheptulose 1,7-bisphosphate + H2O <=> Sedoheptulose 7-phosphate + Orthophosphate (R01845, EC 3.1.3.11, 3.1.3.37). Catalysed by fructose-1,6-bisphosphatase I / sedoheptulose-1,7-bisphosphatase: FAY22_16510.
11. Sedoheptulose 7-phosphate + D-Glyceraldehyde 3-phosphate <=> D-Ribose 5-phosphate + D-Xylulose 5-phosphate (R01641, EC 2.2.1.1). Catalysed by transketolase: tkt.
12. D-Ribose 5-phosphate <=> D-Ribulose 5-phosphate (R01056, EC 5.3.1.6). Catalysed by ribose 5-phosphate isomerase A: rpiA (FAY22_04630).
13. From the product of step 11: D-Xylulose 5-phosphate <=> D-Ribulose 5-phosphate. D-Ribulose 5-phosphate <=> D-Xylulose 5-phosphate (R01529, EC 5.1.3.1). Catalysed by ribulose-phosphate 3-epimerase: FAY22_21260.
14. D-Ribulose 5-phosphate <=> D-Ribulose 1,5-bisphosphate. ATP + D-Ribulose 5-phosphate <=> ADP + D-Ribulose 1,5-bisphosphate (R01523, EC 2.7.1.19). Catalysed by phosphoribulokinase: FAY22_16505.

Reaction sequence 4 (genes listed for only part of it):
1. GTP <=> Formamidopyrimidine nucleoside triphosphate. GTP + H2O <=> Formamidopyrimidine nucleoside triphosphate (R00428, EC 3.5.4.16). Catalysed by GTP cyclohydrolase IA: folE (FAY22_16565); GTP cyclohydrolase IB: FAY22_21715, FAY22_21765.
2. Formamidopyrimidine nucleoside triphosphate <=> 2,5-Diaminopyrimidine nucleoside triphosphate. Formamidopyrimidine nucleoside triphosphate + H2O <=> 2,5-Diaminopyrimidine nucleoside triphosphate + Formate (R05046, EC 3.5.4.16). Catalysed by GTP cyclohydrolase IA: folE; GTP cyclohydrolase IB: FAY22_21715, FAY22_21765.
3. 2,5-Diaminopyrimidine nucleoside triphosphate <=> 2,5-Diamino-6-(5'-triphosphoryl-3',4'-trihydroxy-2'-oxopentyl)-amino-4-oxopyrimidine (R05048, EC 3.5.4.16). Catalysed by GTP cyclohydrolase IA: folE; GTP cyclohydrolase IB: FAY22_21715, FAY22_21765.
4. 2,5-Diamino-6-(5'-triphosphoryl-3',4'-trihydroxy-2'-oxopentyl)-amino-4-oxopyrimidine <=> 7,8-Dihydroneopterin 3'-triphosphate. 7,8-Dihydroneopterin 3'-triphosphate + H2O <=> 2,5-Diamino-6-(5'-triphosphoryl-3',4'-trihydroxy-2'-oxopentyl)-amino-4-oxopyrimidine (R04639, EC 3.5.4.16). Catalysed by GTP cyclohydrolase IA: folE; GTP cyclohydrolase IB: FAY22_21715, FAY22_21765.
5. 7,8-Dihydroneopterin 3'-triphosphate <=> Dihydroneopterin phosphate. 7,8-Dihydroneopterin 3'-triphosphate + H2O <=> Dihydroneopterin phosphate + Diphosphate (R04638, EC 3.6.1.67). Catalysed by dihydroneopterin triphosphate diphosphatase: nudB (FAY22_14335).
6. Dihydroneopterin phosphate <=> 7,8-Dihydroneopterin. Reaction R04621. No gene is listed for this step.
- Alternative to steps 5-6: 7,8-Dihydroneopterin 3'-triphosphate <=> 7,8-Dihydroneopterin. 7,8-Dihydroneopterin 3'-triphosphate + 3 H2O <=> 7,8-Dihydroneopterin + 3 Orthophosphate (R04620, EC 3.1.3.1). Catalysed by alkaline phosphatase: FAY22_18625, FAY22_18630; alkaline phosphatase D: FAY22_18980, FAY22_21370.
7. 7,8-Dihydroneopterin <=> 6-(Hydroxymethyl)-7,8-dihydropterin. 7,8-Dihydroneopterin <=> Glycolaldehyde + 6-(Hydroxymethyl)-7,8-dihydropterin (R03504, EC 4.1.2.25). Catalysed by 7,8-dihydroneopterin aldolase/epimerase/oxygenase: FAY22_20460.
8. 6-(Hydroxymethyl)-7,8-dihydropterin <=> 6-Hydroxymethyl-7,8-dihydropterin diphosphate. ATP + 6-(Hydroxymethyl)-7,8-dihydropterin <=> AMP + 6-Hydroxymethyl-7,8-dihydropterin diphosphate (R03503, EC 2.7.6.3). Catalysed by 2-amino-4-hydroxy-6-hydroxymethyldihydropteridine diphosphokinase: folK (FAY22_13005).
9. From the product of step 7: 6-(Hydroxymethyl)-7,8-dihydropterin <=> Dihydropteroate. 6-(Hydroxymethyl)-7,8-dihydropterin + 4-Aminobenzoate <=> Dihydropteroate + H2O (R03066, EC 2.5.1.15). Catalysed by dihydropteroate synthase: folP (FAY22_10440).
10. From the product of step 8: 6-Hydroxymethyl-7,8-dihydropterin diphosphate <=> Dihydropteroate. 6-Hydroxymethyl-7,8-dihydropterin diphosphate + 4-Aminobenzoate <=> Diphosphate + Dihydropteroate (R03067, EC 2.5.1.15). Catalysed by dihydropteroate synthase: folP.
11. Dihydropteroate <=> Dihydrofolate. ATP + Dihydropteroate + L-Glutamate <=> ADP + Orthophosphate + Dihydrofolate (R02237, EC 6.3.2.12, 6.3.2.17). Catalysed by dihydrofolate synthase / folylpolyglutamate synthase: folC (FAY22_10245).
12. Dihydrofolate <=> Tetrahydrofolate. Tetrahydrofolate + NAD+ <=> Dihydrofolate + NADH + H+ (R00936, EC 1.5.1.3). Catalysed by dihydrofolate reductase: FAY22_04720. Alternatively: Tetrahydrofolate + NADP+ <=> Dihydrofolate + NADPH + H+ (R00939, EC 1.5.1.3). Catalysed by dihydrofolate reductase: FAY22_04720.

Reaction sequence 5:
1. Acetyl-CoA + Oxaloacetate <=> Citrate. Citrate + CoA <=> Acetyl-CoA + H2O + Oxaloacetate (R00351, EC 2.3.3.1, 2.3.3.5). Catalysed by citrate synthase: gltA (FAY22_09730); 2-methylcitrate synthase: prpC (FAY22_11160).
2. Citrate <=> Isocitrate. Citrate <=> cis-Aconitate + H2O (R01325, EC 4.2.1.3). Catalysed by aconitate hydratase: acnA (FAY22_09780); aconitate hydratase 2 / 2-methylisocitrate dehydratase: acnB (FAY22_08190). Then: Isocitrate <=> cis-Aconitate + H2O (R01900, EC 4.2.1.3). Catalysed by aconitate hydratase: acnA; aconitate hydratase 2 / 2-methylisocitrate dehydratase: acnB. Alternatively: Citrate <=> Isocitrate (R01324, EC 4.2.1.3). Catalysed by aconitate hydratase: acnA; aconitate hydratase 2 / 2-methylisocitrate dehydratase: acnB.
3. Isocitrate <=> 2-Oxoglutarate. Isocitrate + NADP+ <=> Oxalosuccinate + NADPH + H+ (R01899, EC 1.1.1.42). Catalysed by isocitrate dehydrogenase: FAY22_02960. Then: Oxalosuccinate <=> 2-Oxoglutarate + CO2 (R00268, EC 1.1.1.42). Catalysed by isocitrate dehydrogenase: FAY22_02960. Alternatively: Isocitrate + NADP+ <=> 2-Oxoglutarate + CO2 + NADPH + H+ (R00267, EC 1.1.1.42). Catalysed by isocitrate dehydrogenase: FAY22_02960.
4. 2-Oxoglutarate + Enzyme N6-(lipoyl)lysine => [Dihydrolipoyllysine-residue succinyltransferase] S-succinyldihydrolipoyllysine. 2-Oxoglutarate + Thiamin diphosphate <=> 3-Carboxy-1-hydroxypropyl-ThPP + CO2 (R00621, EC 1.2.4.2). Catalysed by 2-oxoglutarate dehydrogenase E1 component: FAY22_09725. Then: 3-Carboxy-1-hydroxypropyl-ThPP + Enzyme N6-(lipoyl)lysine <=> [Dihydrolipoyllysine-residue succinyltransferase] S-succinyldihydrolipoyllysine + Thiamin diphosphate (R03316, EC 1.2.4.2). Catalysed by 2-oxoglutarate dehydrogenase E1 component: FAY22_09725. Alternatively: 2-Oxoglutarate + Enzyme N6-(lipoyl)lysine <=> [Dihydrolipoyllysine-residue succinyltransferase] S-succinyldihydrolipoyllysine + CO2 (R01700, EC 1.2.4.2). Catalysed by 2-oxoglutarate dehydrogenase E1 component: FAY22_09725.
5. [Dihydrolipoyllysine-residue succinyltransferase] S-succinyldihydrolipoyllysine => Succinyl-CoA + Enzyme N6-(dihydrolipoyl)lysine. Succinyl-CoA + Enzyme N6-(dihydrolipoyl)lysine <=> CoA + [Dihydrolipoyllysine-residue succinyltransferase] S-succinyldihydrolipoyllysine (R02570, EC 2.3.1.61). Catalysed by 2-oxoglutarate dehydrogenase E2 component (dihydrolipoamide succinyltransferase): odhB (FAY22_09720).
6. Enzyme N6-(dihydrolipoyl)lysine <=> Enzyme N6-(lipoyl)lysine. Enzyme N6-(dihydrolipoyl)lysine + NAD+ <=> Enzyme N6-(lipoyl)lysine + NADH + H+ (R07618, EC 1.8.1.4). Catalysed by dihydrolipoyl dehydrogenase: lpdA (FAY22_09715), lpdA (FAY22_11975), FAY22_16550.
7. Succinyl-CoA <=> Succinate. ATP + Succinate + CoA <=> ADP + Orthophosphate + Succinyl-CoA (R00405, EC 6.2.1.5). Catalysed by succinyl-CoA synthetase alpha subunit: sucD (FAY22_12915); succinyl-CoA synthetase beta subunit: sucC (FAY22_12920). Alternatively: Succinyl-CoA + Acetate <=> Acetyl-CoA + Succinate (R10343, EC 2.8.3.18). Catalysed by succinyl-CoA:acetate CoA-transferase: FAY22_00915.
8. Succinate <=> Fumarate. Quinone + Succinate <=> Hydroquinone + Fumarate (R02164, EC 1.3.5.1). Catalysed by succinate dehydrogenase flavoprotein subunit: FAY22_09745; succinate dehydrogenase iron-sulfur subunit: FAY22_09740, FAY22_16910; succinate dehydrogenase cytochrome b subunit: sdhC (FAY22_09755), sdhC (FAY22_16900); succinate dehydrogenase membrane anchor subunit: sdhD (FAY22_09750), sdhD (FAY22_16905); succinate dehydrogenase flavoprotein subunit: frdA (FAY22_14045); succinate dehydrogenase iron-sulfur subunit: FAY22_14040; succinate dehydrogenase subunit C: FAY22_14035; succinate dehydrogenase subunit D: frdD (FAY22_14030).
9. Fumarate <=> (S)-Malate. (S)-Malate <=> Fumarate + H2O (R01082, EC 4.2.1.2). Catalysed by fumarate hydratase, class I: FAY22_03550; fumarate hydratase, class II: fumC (FAY22_02315).
10. (S)-Malate <=> Oxaloacetate. (S)-Malate + NAD+ <=> Oxaloacetate + NADH + H+ (R00342, EC 1.1.1.37). Catalysed by malate dehydrogenase: FAY22_09765.

Reaction sequence 6:
1. 5-Phospho-alpha-D-ribose 1-diphosphate + L-Glutamine <=> 5-Phosphoribosylamine. 5-Phosphoribosylamine + Diphosphate + L-Glutamate <=> L-Glutamine + 5-Phospho-alpha-D-ribose 1-diphosphate + H2O (R01072, EC 2.4.2.14). Catalysed by amidophosphoribosyltransferase: purF (FAY22_10230).
2. 5-Phosphoribosylamine <=> 5'-Phosphoribosylglycinamide. ATP + 5-Phosphoribosylamine + Glycine <=> ADP + Orthophosphate + 5'-Phosphoribosylglycinamide (R04144, EC 6.3.4.13). Catalysed by phosphoribosylamine---glycine ligase: purD (FAY22_00855).
3. 5'-Phosphoribosylglycinamide <=> 5'-Phosphoribosyl-N-formylglycinamide. 10-Formyltetrahydrofolate + 5'-Phosphoribosylglycinamide <=> Tetrahydrofolate + 5'-Phosphoribosyl-N-formylglycinamide (R04325, EC 2.1.2.2). Catalysed by phosphoribosylglycinamide formyltransferase 1: FAY22_02810. Alternatively: Formate + ATP + 5'-Phosphoribosylglycinamide <=> ADP + Orthophosphate + 5'-Phosphoribosyl-N-formylglycinamide (R06974, EC 6.3.1.21). Catalysed by phosphoribosylglycinamide formyltransferase 2: purT (FAY22_06500).
4. 5'-Phosphoribosyl-N-formylglycinamide <=> 2-(Formamido)-N1-(5'-phosphoribosyl)acetamidine. ATP + 5'-Phosphoribosyl-N-formylglycinamide + L-Glutamine + H2O <=> ADP + Orthophosphate + 2-(Formamido)-N1-(5'-phosphoribosyl)acetamidine + L-Glutamate (R04463, EC 6.3.5.3). Catalysed by phosphoribosylformylglycinamidine synthase: purL (FAY22_07430).
5. 2-(Formamido)-N1-(5'-phosphoribosyl)acetamidine <=> Aminoimidazole ribotide. ATP + 2-(Formamido)-N1-(5'-phosphoribosyl)acetamidine <=> ADP + Orthophosphate + Aminoimidazole ribotide (R04208, EC 6.3.3.1). Catalysed by phosphoribosylformylglycinamidine cyclo-ligase: purM (FAY22_12980).
6. Aminoimidazole ribotide <=> 5-Carboxyamino-1-(5-phospho-D-ribosyl)imidazole. ATP + Aminoimidazole ribotide + HCO3- <=> ADP + Orthophosphate + 5-Carboxyamino-1-(5-phospho-D-ribosyl)imidazole (R07404, EC 6.3.4.18). Catalysed by 5-(carboxyamino)imidazole ribonucleotide synthase: FAY22_12820.

This pathway is Metabolic pathways - Noviherbaspirillum sp. UKPF54.
KEGG pathway nok01100
Class: Pathway map
